Carbapenem biosynthesis - Streptococcus suis D9 (serotype 7)
KEGG pathway ssq00332
Organism: Streptococcus suis D9 (serotype 7) (Prokaryotes > Bacteria > Bacilli > Streptococcus)
Genes are placed on KEGG's reference pathway by orthology. The organism may not use every step.
Class: Metabolism > Biosynthesis of other secondary metabolites

Carbapenems are broad-spectrum beta-lactam antibiotics, which are often considered as the antibiotics of last resort. A naturally occurring carbapenem, thienamycin, was first discovered in Streptomyces cattleya. This diagram shows how a simple carbapenem, carbapenem-3-carboxylate, is synthesized from malonyl-CoA and pyrroline-5-carboxylate. For structurally complex carbapenems, such as thienamycin, olivanic acid, epi-thienamycin and carbapenems of the OA-6129 group, uncertainty remains about the mechanism and timing for the inversion of the C-5 carbapenam bridgehead, the desaturation of the C-2/C-3 bond and the attachment of the C-2 and C-6 side chains.

Reactions:
L-Glutamate => L-Glutamyl 5-phosphate. ATP + L-Glutamate <=> ADP + L-Glutamyl 5-phosphate (R00239, EC 2.7.2.11). Catalysed by glutamate 5-kinase: proB (SSUD9_0733).
L-Glutamyl 5-phosphate => L-Glutamate 5-semialdehyde. L-Glutamate 5-semialdehyde + Orthophosphate + NADP+ <=> L-Glutamyl 5-phosphate + NADPH + H+ (R03313, EC 1.2.1.41). Catalysed by glutamate-5-semialdehyde dehydrogenase: proA (SSUD9_0734).
